Folate Metabolism in Turicibacter sanguinis 2789STDY5834851
Subsystem of EMBL GEMs Turicibacter sanguinis 2789STDY5834851, a genome-scale metabolic model of Turicibacter sanguinis 2789STDY5834851. It holds 7 reactions and 6 genes.
The model file names no subsystems; reactions are grouped by the subsystem or pathway that their identifiers have in BiGG, VMH, KEGG or MetaCyc, so a group may be only a fragment of its pathway.

1. Alkaline phosphatase  Dihydroneopterin (AKP1), EC 3.1.3.1
   2-Amino-4-hydroxy-6-(erythro-1,2,3-trihydroxypropyl)dihydropteridine triphosphate + 3 H2O → Dihydroneopterin + 2 H+ + 3 Phosphate  (cytosol)
   Genes: WP_055274931.1

2. Formate-tetrahydrofolate ligase (FTHFLi), EC 6.3.4.3
   ATP + Formate + 5,6,7,8-Tetrahydrofolate → 10-Formyltetrahydrofolate + ADP + Phosphate  (cytosol)
   Genes: WP_055276691.1

3. Methenyltetrahydrofolate cyclohydrolase (MTHFC), EC 3.5.4.9
   H2O + 5,10-Methenyltetrahydrofolate ⇌ 10-Formyltetrahydrofolate + H+  (cytosol)
   Genes: WP_055275492.1 or WP_055276691.1

4. Glycolaldehyde dehydrogenase (GCALDD), EC 1.2.1.21
   Glycolaldehyde + H2O + NAD+ → Glycolate + 2 H+ + NADH  (cytosol)
   Genes: WP_055275095.1

5. 2-amino-4-hydroxy-6-hydroxymethyldihydropteridine diphosphokinase (HPPK)
   ATP + 2 Amino 4 hydroxy 6 hydroxymethyl 7 8 dihydropteridine → AMP + H+ + 2 Amino 4 hydroxy 6 hydroxymethyl 7 8 dihydropteridine diphosphate  (cytosol)
   Genes: WP_055277645.1

6. Dihydropteroate synthase (FOLD3), EC 2.5.1.15
   4-Aminobenzoate + 2 Amino 4 hydroxy 6 hydroxymethyl 7 8 dihydropteridine diphosphate → Dihydropteroate + Diphosphate  (cytosol)
   Genes: WP_082411260.1

7. Methylenetetrahydrofolate dehydrogenase (NADP) (MTHFD), EC 1.5.1.5
   5,10-Methylenetetrahydrofolate + NADP+ ⇌ 5,10-Methenyltetrahydrofolate + NADPH  (cytosol)
   Genes: WP_055275492.1